One subsystem of AGORA2 Enterococcus casseliflavus EC30, a genome-scale metabolic model of Enterococcus casseliflavus EC30, version 2.01: 6 reactions and 8 genes.

1. arabinotriose arabinosidase, EC 3.2.1.55
   Arabinotriose + 2 H2O → 3 L-arabinose  (extracellular space)
   Genes: EGAG_RS08025 or EGAG_RS07895

2. Inulin degradation by beta-2->1-fructanase
   29 H2O + Chicory inulin → 29 D-Fructose + D-glucose  (cytosol)

3. a-galactosidase (stachyose), EC 3.2.1.22
   H2O + Stachyose ⇌ D-Galactose + Raffinose  (cytosol)
   Genes: EGAG_RS08240 or EGAG_RS15030 or EGAG_RS02285 or EGAG_RS01800

4. Raffinose galactohydrolase, EC 3.2.1.22
   H2O + Raffinose → D-Galactose + Sucrose  (cytosol)
   Genes: EGAG_RS01800 or EGAG_RS02285 or EGAG_RS15030 or EGAG_RS08240

5. raffinose hydrolyzing enzyme, EC 3.2.1.26
   H2O + Raffinose → D-Fructose + Melibiose  (cytosol)
   Genes: EGAG_RS01685 or EGAG_RS15050

6. a-galactosidase (melibiose), EC 3.2.1.22
   H2O + Melibiose → D-Galactose + D-glucose  (cytosol)
   Genes: EGAG_RS01800 or EGAG_RS15030 or EGAG_RS08240 or EGAG_RS02285

Subsystem: Plant polysaccharide degradation